One subsystem of Bacillota_E_sp_3 (MetabioinfomicsLab/Sanguineti_2025_code), a genome-scale metabolic model of an organism or community that the file does not name: 15 reactions and 1 gene.

1. cellobiose glucohydrolase, EC 3.2.1.21
   H2O + CELB → 2 beta-D-Glucose  (cytosol)
   Genes: mca_mca_bin_173119_contig_68636_3409_4707

2. cellobiose glucohydrolase, EC 3.2.1.21
   H2O + CELB → 2 D-Glucose  (cytosol)
   Genes: mca_mca_bin_173119_contig_68636_3409_4707

3. beta-glucosidase (methyl-alpha-D-glucoside), EC 3.2.1.21
   H2O + alpha-Methyl-D-glucoside ⇌ D-Glucose + Methanol  (cytosol)
   Genes: mca_mca_bin_173119_contig_68636_3409_4707

4. beta-glucosidase, EC 3.2.1.21
   H2O + beta-Methylglucoside ⇌ D-Glucose + Methanol  (cytosol)
   Genes: mca_mca_bin_173119_contig_68636_3409_4707

5. beta-D-Glucosyl-2-coumarinate glucohydrolase, EC 3.2.1.21
   H2O + beta-D-Glucosyl-2-coumarinate → D-Glucose + 2-Coumarinate  (cytosol)
   Genes: mca_mca_bin_173119_contig_68636_3409_4707

6. D-Glucoside glucohydrolase, EC 3.2.1.21
   H2O + D-Glucoside → D-Glucose + ROH  (cytosol)
   Genes: mca_mca_bin_173119_contig_68636_3409_4707

7. Cyanoglycoside glucohydrolase, EC 3.2.1.21
   H2O + Cyanoglycoside → D-Glucose + Cyanohydrin  (cytosol)
   Genes: mca_mca_bin_173119_contig_68636_3409_4707

8. cellobiose glucohydrolase, EC 3.2.1.21
   H2O + beta-Cellobiose → 2 beta-D-Glucose  (cytosol)
   Genes: mca_mca_bin_173119_contig_68636_3409_4707

9. cellobiose glucohydrolase, EC 3.2.1.21
   H2O + alpha-Cellobiose → 2 ALPHA-D-GLUCOSE  (cytosol)
   Genes: mca_mca_bin_173119_contig_68636_3409_4707

10. Cyanoglycoside glucohydrolase, EC 3.2.1.21
   H2O + Cyanoglycoside → beta-D-Glucose + Cyanohydrin  (cytosol)
   Genes: mca_mca_bin_173119_contig_68636_3409_4707

11. Cyanoglycoside glucohydrolase, EC 3.2.1.21
   H2O + Cyanoglycoside → Cyanohydrin + ALPHA-D-GLUCOSE  (cytosol)
   Genes: mca_mca_bin_173119_contig_68636_3409_4707

12. beta-D-Glucosyl-2-coumarinate glucohydrolase, EC 3.2.1.21
   H2O + beta-D-Glucosyl-2-coumarinate → beta-D-Glucose + 2-Coumarinate  (cytosol)
   Genes: mca_mca_bin_173119_contig_68636_3409_4707

13. beta-D-Glucosyl-2-coumarinate glucohydrolase, EC 3.2.1.21
   H2O + beta-D-Glucosyl-2-coumarinate → 2-Coumarinate + ALPHA-D-GLUCOSE  (cytosol)
   Genes: mca_mca_bin_173119_contig_68636_3409_4707

14. 1,4-beta-D-Glucan glucohydrolase, EC 3.2.1.21
   H2O + Cellulose → beta-D-Glucose  (cytosol)
   Genes: mca_mca_bin_173119_contig_68636_3409_4707

15. Extracellular cellulose degradation, EC 3.2.1.21
   499 H2O + Cellulose-e0 → 500 D-Glucose  (extracellular space)
   Genes: mca_mca_bin_173119_contig_68636_3409_4707

Subsystem: alpha-tomatine degradation